# Biosynthesis of various plant secondary metabolites - Zymomonas mobilis subsp. mobilis NCIMB 11163
KEGG pathway zmn00999
Organism: Zymomonas mobilis subsp. mobilis NCIMB 11163 (Prokaryotes > Bacteria > Alphaproteobacteria > Zymomonas)
The steps and any description are KEGG's general ones. This genome's genes are matched to them by orthology.
Class: Metabolism > Biosynthesis of other secondary metabolites

Reactions
* L-Methionine => S-Adenosyl-L-methionine. Orthophosphate + Diphosphate + S-Adenosyl-L-methionine <=> ATP + L-Methionine + H2O (R00177, EC 2.5.1.6). Catalysed by S-adenosylmethionine synthetase: Za10_0947.
* 3-Dehydroshikimate => 3,5-Dehydroshikimate. 3-Dehydroshikimate + NADP+ <=> 3,5-Dehydroshikimate + NADPH + H+ (R12885, EC 1.1.1.25). Catalysed by shikimate dehydrogenase: Za10_1136.
